Pathway: Mismatch repair - Lactococcus lactis subsp. lactis IO-1
KEGG pathway lls03430
Organism: Lactococcus lactis subsp. lactis IO-1 (Prokaryotes > Bacteria > Bacilli > Lactococcus)
Genes are placed on KEGG's reference pathway by orthology. The organism may not use every step.
Class: Genetic Information Processing > Replication and repair

Genes
hexA (lilo_2184): mismatch repair protein MutS [K03555]
mutS (lilo_1625): DNA mismatch repair protein [K07456]
hexB (lilo_2182): DNA mismatch repair protein MutL [K03572]
pcrA (lilo_1022): ATP-dependent helicase PcrA [K03657; EC 5.6.2.4]
xseA (lilo_0790): exonuclease VII large subunit [K03601; EC 3.1.11.6]
xseB (lilo_0791): exonuclease VII small subunit [K03602; EC 3.1.11.6]
recJ (lilo_0518): single-stranded DNA specific exonuclease [K07462; EC 3.1.-.-]
ssbA (lilo_0355): single-strand binding protein [K03111]
ssbB (lilo_1601): single-strand binding protein [K03111]
ssbB (lilo_2161): single-strand binding protein [K03111]
dnaE (lilo_0412): DNA polymerase III, alpha chain 2 [K02337; EC 2.7.7.7]
polC (lilo_2106): DNA polymerase III, alpha chain [K03763; EC 2.7.7.7]
dnaN (lilo_0002): DNA polymerase III, beta chain [K02338; EC 2.7.7.7]
dnaH (lilo_2167): DNA polymerase III, subunits beta and tau [K02343; EC 2.7.7.7]
yraC (lilo_1633): putative DNA polymerase III, delta subunit [K02340; EC 2.7.7.7]
holB (lilo_0362): DNA polymerase III, delta' subunit [K02341; EC 2.7.7.7]
dnaQ (lilo_0930): DNA polymerase III, epsilon chain [K02342; EC 2.7.7.7]
ligA (lilo_0384): DNA ligase [K01972; EC 6.5.1.2]
